Metabolic pathways - Thauera sp. GDN1 (part 4 of 8)
KEGG pathway thag01100
Organism: Thauera sp. GDN1 (Prokaryotes > Bacteria > Betaproteobacteria > Thauera)
Projected from a reference pathway through KEGG orthologs, so not all of it need apply to this organism.
Only part of this genome's gene assignments is listed here.

## Benzene degradation, benzene => catechol (module M00548, complete in this genome)
1) Benzene <=> Phenol. Benzene + Oxygen + NADH + H+ <=> Phenol + NAD+ + H2O (R10042, EC 1.14.13.244). Catalysed by phenol/toluene 2-monooxygenase (NADH) P3/A3: tmoA (CKCBHOJB_01541); phenol/toluene 2-monooxygenase (NADH) P1/A1: mphL (CKCBHOJB_01539); phenol/toluene 2-monooxygenase (NADH) P2/A2: dmpM (CKCBHOJB_01540); phenol/toluene 2-monooxygenase (NADH) P4/A4: CKCBHOJB_01542; phenol/toluene 2-monooxygenase (NADH) P5/A5: dmpP (CKCBHOJB_01543); phenol/toluene 2-monooxygenase (NADH) P0/A0: CKCBHOJB_01538.
2) Phenol <=> Catechol. Phenol + Oxygen + NADH + H+ <=> Catechol + NAD+ + H2O (R10043, EC 1.14.13.244). Catalysed by phenol/toluene 2-monooxygenase (NADH) P3/A3: tmoA; phenol/toluene 2-monooxygenase (NADH) P1/A1: mphL; phenol/toluene 2-monooxygenase (NADH) P2/A2: dmpM; phenol/toluene 2-monooxygenase (NADH) P4/A4: CKCBHOJB_01542; phenol/toluene 2-monooxygenase (NADH) P5/A5: dmpP; phenol/toluene 2-monooxygenase (NADH) P0/A0: CKCBHOJB_01538.

## Phosphate acetyltransferase-acetate kinase pathway, acetyl-CoA => acetate (module M00579, complete in this genome)
1) Acetyl-CoA <=> Acetyl phosphate. Acetyl-CoA + Orthophosphate <=> CoA + Acetyl phosphate (R00230, EC 2.3.1.8). Catalysed by phosphate acetyltransferase: pta (CKCBHOJB_03084).
2) Acetyl phosphate <=> Acetate. ATP + Acetate <=> ADP + Acetyl phosphate (R00315, EC 2.7.2.1). Catalysed by acetate kinase: ackA (CKCBHOJB_03085).

## Proline degradation, proline => glutamate (module M00970, complete in this genome)
1) L-Proline <=> (S)-1-Pyrroline-5-carboxylate. L-Proline + Quinone <=> (S)-1-Pyrroline-5-carboxylate + Hydroquinone (R01253, EC 1.5.5.2). Catalysed by RHH-type transcriptional regulator, proline utilization regulon repressor / proline dehydrogenase / delta 1-pyrroline-5-carboxylate dehydrogenase: putA (CKCBHOJB_00416).
2) (S)-1-Pyrroline-5-carboxylate <=> L-Glutamate 5-semialdehyde. L-Glutamate 5-semialdehyde <=> (S)-1-Pyrroline-5-carboxylate + H2O (R03314). Non-enzymatic.
3) L-Glutamate 5-semialdehyde <=> L-Glutamate. L-Glutamate 5-semialdehyde + NADP+ + H2O <=> L-Glutamate + NADPH + H+ (R13148, EC 1.2.1.88). Catalysed by RHH-type transcriptional regulator, proline utilization regulon repressor / proline dehydrogenase / delta 1-pyrroline-5-carboxylate dehydrogenase: putA.

## GDP-L-Fuc biosynthesis, GDP-Man => GDP-L-Fuc (module M01016, complete in this genome)
1) GDP-mannose <=> GDP-4-dehydro-6-deoxy-D-mannose. GDP-mannose <=> GDP-4-dehydro-6-deoxy-D-mannose + H2O (R00888, EC 4.2.1.47). Catalysed by GDPmannose 4,6-dehydratase: gmd (CKCBHOJB_03398).
2) GDP-4-dehydro-6-deoxy-D-mannose <=> GDP-L-fucose. GDP-L-fucose + NADP+ <=> GDP-4-dehydro-6-deoxy-D-mannose + NADPH + H+ (R05692, EC 1.1.1.271). Catalysed by GDP-L-fucose synthase: fcl (CKCBHOJB_03399).

## UDP-GlcA/GalA biosynthesis, UDP-Glc => UDP-GlcA => UDP-GalA (module M00999, complete in this genome)
1) UDP-glucose <=> UDP-glucuronate. UDP-glucose + H2O + 2 NAD+ <=> UDP-glucuronate + 2 NADH + 2 H+ (R00286, EC 1.1.1.22). Catalysed by UDPglucose 6-dehydrogenase: tuaD (CKCBHOJB_01004).
2) UDP-glucuronate <=> UDP-D-galacturonate (R01385, EC 5.1.3.6). Catalysed by UDP-glucuronate 4-epimerase: wbgU (CKCBHOJB_00741).

## Reductive citrate cycle (Arnon-Buchanan cycle) (module M00173, partly present)
1) Acetyl-CoA <=> Pyruvate. Reaction R01196 (korA, korB, nifJ), as in the alternative to steps 1-3 of module M00307. Alternatively: Reaction R10866 (nifJ), as in the alternative to steps 1-3 of module M00307.
2) Pyruvate <=> Phosphoenolpyruvate. ATP + Pyruvate + H2O <=> AMP + Phosphoenolpyruvate + Orthophosphate (R00199, EC 2.7.9.2). Catalysed by pyruvate, water dikinase: ppsA (CKCBHOJB_02203).
3) Phosphoenolpyruvate <=> Oxaloacetate. Orthophosphate + Oxaloacetate <=> H2O + Phosphoenolpyruvate + CO2 (R00345, EC 4.1.1.31). Catalysed by phosphoenolpyruvate carboxylase: ppc (CKCBHOJB_01054).
4) Oxaloacetate <=> (S)-Malate. Reaction R00342 (mdh), as in step 10 of module M00009.
5) (S)-Malate <=> Fumarate. Reaction R01082 (fumB, fumC), as in step 9 of module M00009.
6) Fumarate <=> Succinate. Reaction R02164 (sdhA, sdhB_1, sdhB_2, sdhC_1, sdhC_2, sdhD_1, sdhD_2), as in step 8 of module M00009.
7) Succinate <=> Succinyl-CoA. Reaction R00405 (sucD, sucC), as in step 7 of module M00009.
8) Succinyl-CoA <=> 2-Oxoglutarate. Reaction R01197 (korA, korB), as in the alternative to steps 4-5 of module M00009.
9) 2-Oxoglutarate <=> Isocitrate. Reaction R00267 (icd_1, icd_2), as in step 3 of module M00009.
10) Isocitrate <=> cis-Aconitate. Reaction R01900 (acnB), as in step 2 of module M00009.
11) cis-Aconitate <=> Citrate. Reaction R01325 (acnB), as in step 2 of module M00009.
12) Citrate <=> (3S)-Citryl-CoA. Reaction R01322.
13) (3S)-Citryl-CoA <=> Oxaloacetate + Acetyl-CoA. Reaction R00354.

## Cobalamin biosynthesis, anaerobic, uroporphyrinogen III => sirohydrochlorin => cobyrinate a,c-diamide (module M00924, partly present)
1) Uroporphyrinogen III <=> Precorrin 2. 2 S-Adenosyl-L-methionine + Uroporphyrinogen III <=> 2 S-Adenosyl-L-homocysteine + Precorrin 2 (R03194, EC 2.1.1.107). Catalysed by uroporphyrin-III C-methyltransferase: cysG_1 (CKCBHOJB_02176), cysG_2 (CKCBHOJB_03374); uroporphyrin-III C-methyltransferase: hemX (CKCBHOJB_01058).
2) Precorrin 2 <=> Sirohydrochlorin. Reaction R03947.
3) Sirohydrochlorin <=> Cobalt-sirohydrochlorin. Sirohydrochlorin + Cobalt ion <=> Cobalt-sirohydrochlorin + 2 H+ (R05807, EC 4.99.1.3). Catalysed by sirohydrochlorin cobaltochelatase: cbiX_1 (CKCBHOJB_00952), cbiX_2 (CKCBHOJB_02807).
4) Cobalt-sirohydrochlorin <=> Cobalt-factor III. Cobalt-sirohydrochlorin + S-Adenosyl-L-methionine <=> Cobalt-factor III + S-Adenosyl-L-homocysteine (R05808, EC 2.1.1.151). Catalysed by precorrin-2/cobalt-factor-2 C20-methyltransferase: cbiL (CKCBHOJB_02803).
5) Cobalt-factor III <=> Cobalt-precorrin 4. S-Adenosyl-L-methionine + Cobalt-factor III + Reduced acceptor <=> S-Adenosyl-L-homocysteine + Cobalt-precorrin 4 + Acceptor (R11580, EC 2.1.1.272). Catalysed by precorrin-3B C17-methyltransferase / cobalt-factor III methyltransferase: CKCBHOJB_02800.
6) Cobalt-precorrin 4 <=> Cobalt-precorrin 5A. Cobalt-precorrin 4 + S-Adenosyl-L-methionine <=> Cobalt-precorrin 5A + S-Adenosyl-L-homocysteine (R05810, EC 2.1.1.271). Catalysed by precorrin-4/cobalt-precorrin-4 C11-methyltransferase: cbiF (CKCBHOJB_02808).
7) Cobalt-precorrin 5A <=> Cobalt-precorrin 5B. Cobalt-precorrin 5A + H2O <=> Cobalt-precorrin 5B + Acetaldehyde (R07772, EC 3.7.1.12). Catalysed by cobalt-precorrin 5A hydrolase: cbiG_2 (CKCBHOJB_02802).
8) Cobalt-precorrin 5B <=> Cobalt-precorrin 6. Cobalt-precorrin 5B + S-Adenosyl-L-methionine <=> Cobalt-precorrin 6 + S-Adenosyl-L-homocysteine (R07773, EC 2.1.1.195). Catalysed by cobalt-precorrin-5B (C1)-methyltransferase: cbiD (CKCBHOJB_02805).
9) Cobalt-precorrin 6 <=> Cobalt-dihydro-precorrin 6. Reaction R05812.
10) Cobalt-dihydro-precorrin 6 <=> Cobalt-precorrin 7. Cobalt-dihydro-precorrin 6 + S-Adenosyl-L-methionine <=> Cobalt-precorrin 7 + S-Adenosyl-L-homocysteine + CO2 (R07774, EC 2.1.1.196). Catalysed by precorrin-6B C5,15-methyltransferase / cobalt-precorrin-6B C5,C15-methyltransferase: cbiET (CKCBHOJB_02804).
11) Cobalt-precorrin 7 <=> Cobalt-precorrin 8. Cobalt-precorrin 7 + S-Adenosyl-L-methionine <=> Cobalt-precorrin 8 + S-Adenosyl-L-homocysteine (R07775, EC 2.1.1.289). Catalysed by precorrin-6B C5,15-methyltransferase / cobalt-precorrin-6B C5,C15-methyltransferase: cbiET.
12) Cobalt-precorrin 8 <=> Cobyrinate (R05814, EC 5.4.99.60). Catalysed by precorrin-8X/cobalt-precorrin-8 methylmutase: cbiC (CKCBHOJB_02806).
13) Cobyrinate <=> Cob(II)yrinate a,c diamide. Cobyrinate + 2 L-Glutamine + 2 ATP + 2 H2O <=> Cob(II)yrinate a,c diamide + 2 L-Glutamate + 2 ADP + 2 Orthophosphate (R05815, EC 6.3.5.11). Catalysed by cobyrinic acid a,c-diamide synthase: cbiA (CKCBHOJB_03373).

## KDO2-lipid A biosynthesis, Raetz pathway, LpxL-LpxM type (module M00060, partly present)
1) UDP-N-acetyl-alpha-D-glucosamine <=> UDP-3-O-(3-hydroxytetradecanoyl)-N-acetylglucosamine. (3R)-3-Hydroxytetradecanoyl-[acyl-carrier protein] + UDP-N-acetyl-alpha-D-glucosamine <=> Acyl-carrier protein + UDP-3-O-(3-hydroxytetradecanoyl)-N-acetylglucosamine (R04567, EC 2.3.1.129). Catalysed by UDP-N-acetylglucosamine acyltransferase: lpxA (CKCBHOJB_02038).
2) UDP-3-O-(3-hydroxytetradecanoyl)-N-acetylglucosamine <=> UDP-3-O-(3-hydroxytetradecanoyl)-D-glucosamine. UDP-3-O-(3-hydroxytetradecanoyl)-N-acetylglucosamine + H2O <=> UDP-3-O-(3-hydroxytetradecanoyl)-D-glucosamine + Acetate (R04587, EC 3.5.1.108). Catalysed by UDP-3-O-[3-hydroxymyristoyl] N-acetylglucosamine deacetylase: lpxC (CKCBHOJB_00779).
3) UDP-3-O-(3-hydroxytetradecanoyl)-D-glucosamine <=> UDP-2,3-bis(3-hydroxytetradecanoyl)glucosamine. UDP-3-O-(3-hydroxytetradecanoyl)-D-glucosamine + (3R)-3-Hydroxytetradecanoyl-[acyl-carrier protein] <=> UDP-2,3-bis(3-hydroxytetradecanoyl)glucosamine + Acyl-carrier protein (R04550, EC 2.3.1.191). Catalysed by UDP-3-O-[3-hydroxymyristoyl] glucosamine N-acyltransferase: lpxD (CKCBHOJB_02036).
4) UDP-2,3-bis(3-hydroxytetradecanoyl)glucosamine <=> Lipid X. UDP-2,3-bis(3-hydroxytetradecanoyl)glucosamine + H2O <=> UMP + Lipid X (R04549, EC 3.6.1.54). Catalysed by UDP-2,3-diacylglucosamine hydrolase: lpxH_1 (CKCBHOJB_01297).
5) UDP-2,3-bis(3-hydroxytetradecanoyl)glucosamine + Lipid X <=> Lipid A disaccharide. UDP-2,3-bis(3-hydroxytetradecanoyl)glucosamine + Lipid X <=> UDP + Lipid A disaccharide (R04606, EC 2.4.1.182). Catalysed by lipid-A-disaccharide synthase: lpxB (CKCBHOJB_02039).
6) Lipid A disaccharide <=> 2,3,2'3'-Tetrakis(3-hydroxytetradecanoyl)-D-glucosaminyl-1,6-beta-D-glucosamine 1,4'-bisphosphate. ATP + Lipid A disaccharide <=> ADP + 2,3,2'3'-Tetrakis(3-hydroxytetradecanoyl)-D-glucosaminyl-1,6-beta-D-glucosamine 1,4'-bisphosphate (R04657, EC 2.7.1.130). Catalysed by tetraacyldisaccharide 4'-kinase: lpxK (CKCBHOJB_02715).
7) 2,3,2'3'-Tetrakis(3-hydroxytetradecanoyl)-D-glucosaminyl-1,6-beta-D-glucosamine 1,4'-bisphosphate <=> 3-Deoxy-D-manno-octulosonyl-lipid IV(A). 2,3,2'3'-Tetrakis(3-hydroxytetradecanoyl)-D-glucosaminyl-1,6-beta-D-glucosamine 1,4'-bisphosphate + CMP-3-deoxy-D-manno-octulosonate <=> 3-Deoxy-D-manno-octulosonyl-lipid IV(A) + CMP (R04658, EC 2.4.99.12). Catalysed by 3-deoxy-D-manno-octulosonic-acid transferase: waaA (CKCBHOJB_00740).
8) 3-Deoxy-D-manno-octulosonyl-lipid IV(A) <=> KDO2-lipid IVA. 3-Deoxy-D-manno-octulosonyl-lipid IV(A) + CMP-3-deoxy-D-manno-octulosonate <=> KDO2-lipid IVA + CMP (R05074, EC 2.4.99.13). Catalysed by 3-deoxy-D-manno-octulosonic-acid transferase: waaA.
9) KDO2-lipid IVA <=> Lauroyl-KDO2-lipid IV(A). Dodecanoyl-[acyl-carrier protein] + KDO2-lipid IVA <=> Lauroyl-KDO2-lipid IV(A) + Acyl-carrier protein (R05146, EC 2.3.1.241). Catalysed by Kdo2-lipid IVA lauroyltransferase/acyltransferase: lpxL_1 (CKCBHOJB_03447), lpxL_2 (CKCBHOJB_03448).
10) Lauroyl-KDO2-lipid IV(A) <=> KDO2-lipid A. Reaction R05075.

## Riboflavin biosynthesis, plants and bacteria, GTP => riboflavin/FMN/FAD (module M00125, partly present)
1) GTP <=> 2,5-Diamino-6-(5-phospho-D-ribosylamino)pyrimidin-4(3H)-one. GTP + 4 H2O <=> Formate + 2,5-Diamino-6-(5-phospho-D-ribosylamino)pyrimidin-4(3H)-one + 2 Orthophosphate (R00425, EC 3.5.4.25). Catalysed by GTP cyclohydrolase II: ribA (CKCBHOJB_01821); 3,4-dihydroxy 2-butanone 4-phosphate synthase / GTP cyclohydrolase II: ribBA (CKCBHOJB_03477).
2) 2,5-Diamino-6-(5-phospho-D-ribosylamino)pyrimidin-4(3H)-one <=> 5-Amino-6-(5'-phosphoribosylamino)uracil. 2,5-Diamino-6-(5-phospho-D-ribosylamino)pyrimidin-4(3H)-one + H2O <=> 5-Amino-6-(5'-phosphoribosylamino)uracil + Ammonia (R03459, EC 3.5.4.26). Catalysed by diaminohydroxyphosphoribosylaminopyrimidine deaminase / 5-amino-6-(5-phosphoribosylamino)uracil reductase: ribD_1 (CKCBHOJB_01148), ribD_2 (CKCBHOJB_01822).
3) 5-Amino-6-(5'-phosphoribosylamino)uracil <=> 5-Amino-6-(5'-phospho-D-ribitylamino)uracil. 5-Amino-6-(5'-phospho-D-ribitylamino)uracil + NADP+ <=> 5-Amino-6-(5'-phosphoribosylamino)uracil + NADPH + H+ (R03458, EC 1.1.1.193). Catalysed by diaminohydroxyphosphoribosylaminopyrimidine deaminase / 5-amino-6-(5-phosphoribosylamino)uracil reductase: ribD_1, ribD_2.
4) 5-Amino-6-(5'-phospho-D-ribitylamino)uracil <=> 5-Amino-6-(1-D-ribitylamino)uracil. Reaction R07280.
5) New starting compound: D-Ribulose 5-phosphate <=> L-3,4-Dihydroxybutan-2-one 4-phosphate. D-Ribulose 5-phosphate <=> L-3,4-Dihydroxybutan-2-one 4-phosphate + Formate (R07281, EC 4.1.99.12). Catalysed by 3,4-dihydroxy 2-butanone 4-phosphate synthase / GTP cyclohydrolase II: ribBA.
6) 5-Amino-6-(1-D-ribitylamino)uracil + L-3,4-Dihydroxybutan-2-one 4-phosphate <=> 6,7-Dimethyl-8-(D-ribityl)lumazine. 5-Amino-6-(1-D-ribitylamino)uracil + L-3,4-Dihydroxybutan-2-one 4-phosphate <=> 6,7-Dimethyl-8-(D-ribityl)lumazine + 2 H2O + Orthophosphate (R04457, EC 2.5.1.78). Catalysed by 6,7-dimethyl-8-ribityllumazine synthase: ribH (CKCBHOJB_03478).
7) 6,7-Dimethyl-8-(D-ribityl)lumazine <=> Riboflavin. 2 6,7-Dimethyl-8-(D-ribityl)lumazine <=> Riboflavin + 5-Amino-6-(1-D-ribitylamino)uracil (R00066, EC 2.5.1.9). Catalysed by riboflavin synthase: ribE (CKCBHOJB_03476).
8) Riboflavin <=> FMN. ATP + Riboflavin <=> ADP + FMN (R00549, EC 2.7.1.26). Catalysed by riboflavin kinase / FMN adenylyltransferase: ribF (CKCBHOJB_01472).
9) FMN <=> FAD. ATP + FMN <=> Diphosphate + FAD (R00161, EC 2.7.7.2). Catalysed by riboflavin kinase / FMN adenylyltransferase: ribF.

## Deoxyribonucleotide biosynthesis, ADP/GDP/CDP/UDP => dATP/dGTP/dCTP/dUTP (module M00053, partly present)
1) ADP <=> dADP. dADP + Thioredoxin disulfide + H2O <=> Thioredoxin + ADP (R02017, EC 1.17.4.1). Catalysed by ribonucleoside-diphosphate reductase alpha chain: nrdZ (CKCBHOJB_02768).
2) dADP <=> dATP. ATP + dADP <=> ADP + dATP (R01137, EC 2.7.4.6). Catalysed by nucleoside-diphosphate kinase: ndk.
3) New starting compound: GDP <=> dGDP. dGDP + Thioredoxin disulfide + H2O <=> GDP + Thioredoxin (R02019, EC 1.17.4.1). Catalysed by ribonucleoside-diphosphate reductase alpha chain: nrdZ.
4) dGDP <=> dGTP. ATP + dGDP <=> ADP + dGTP (R01857, EC 2.7.4.6). Catalysed by nucleoside-diphosphate kinase: ndk.
5) New starting compound: CDP <=> dCDP. dCDP + Thioredoxin disulfide + H2O <=> Thioredoxin + CDP (R02024, EC 1.17.4.1). Catalysed by ribonucleoside-diphosphate reductase alpha chain: nrdZ.
6) dCDP <=> dCTP. ATP + dCDP <=> ADP + dCTP (R02326, EC 2.7.4.6). Catalysed by nucleoside-diphosphate kinase: ndk.
7) New starting compound: UDP <=> dUDP. dUDP + Thioredoxin disulfide + H2O <=> Thioredoxin + UDP (R02018, EC 1.17.4.1). Catalysed by ribonucleoside-diphosphate reductase alpha chain: nrdZ.
8) dUDP <=> dUTP. ATP + dUDP <=> ADP + dUTP (R02331, EC 2.7.4.6). Catalysed by nucleoside-diphosphate kinase: ndk.

## C5 isoprenoid biosynthesis, non-mevalonate pathway (module M00096, partly present)
1) D-Glyceraldehyde 3-phosphate + Pyruvate <=> 1-Deoxy-D-xylulose 5-phosphate. Pyruvate + D-Glyceraldehyde 3-phosphate <=> 1-Deoxy-D-xylulose 5-phosphate + CO2 (R05636, EC 2.2.1.7). Catalysed by 1-deoxy-D-xylulose-5-phosphate synthase: dxs (CKCBHOJB_01464).
2) 1-Deoxy-D-xylulose 5-phosphate <=> 2-C-Methyl-D-erythritol 4-phosphate. 2-C-Methyl-D-erythritol 4-phosphate + NADP+ <=> 1-Deoxy-D-xylulose 5-phosphate + NADPH + H+ (R05688, EC 1.1.1.267). Catalysed by 1-deoxy-D-xylulose-5-phosphate reductoisomerase: dxr (CKCBHOJB_02032).
3) 2-C-Methyl-D-erythritol 4-phosphate <=> 4-(Cytidine 5'-diphospho)-2-C-methyl-D-erythritol. 2-C-Methyl-D-erythritol 4-phosphate + CTP <=> 4-(Cytidine 5'-diphospho)-2-C-methyl-D-erythritol + Diphosphate (R05633, EC 2.7.7.60). Catalysed by 2-C-methyl-D-erythritol 4-phosphate cytidylyltransferase: ispD (CKCBHOJB_01942).
4) 4-(Cytidine 5'-diphospho)-2-C-methyl-D-erythritol <=> 2-Phospho-4-(cytidine 5'-diphospho)-2-C-methyl-D-erythritol. 4-(Cytidine 5'-diphospho)-2-C-methyl-D-erythritol + ATP <=> 2-Phospho-4-(cytidine 5'-diphospho)-2-C-methyl-D-erythritol + ADP (R05634, EC 2.7.1.148). Catalysed by 4-diphosphocytidyl-2-C-methyl-D-erythritol kinase: ispE (CKCBHOJB_00569).
5) 2-Phospho-4-(cytidine 5'-diphospho)-2-C-methyl-D-erythritol <=> 2-C-Methyl-D-erythritol 2,4-cyclodiphosphate. 2-Phospho-4-(cytidine 5'-diphospho)-2-C-methyl-D-erythritol <=> 2-C-Methyl-D-erythritol 2,4-cyclodiphosphate + CMP (R05637, EC 4.6.1.12). Catalysed by 2-C-methyl-D-erythritol 2,4-cyclodiphosphate synthase: ispF (CKCBHOJB_01943).
6) 2-C-Methyl-D-erythritol 2,4-cyclodiphosphate <=> 1-Hydroxy-2-methyl-2-butenyl 4-diphosphate. 2-C-Methyl-D-erythritol 2,4-cyclodiphosphate + 2 Reduced ferredoxin <=> 1-Hydroxy-2-methyl-2-butenyl 4-diphosphate + H2O + 2 Oxidized ferredoxin (R08689, EC 1.17.7.1). Catalysed by (E)-4-hydroxy-3-methylbut-2-enyl-diphosphate synthase: ispG (CKCBHOJB_00807). Alternatively: 1-Hydroxy-2-methyl-2-butenyl 4-diphosphate + H2O + Oxidized flavodoxin <=> 2-C-Methyl-D-erythritol 2,4-cyclodiphosphate + Reduced flavodoxin (R10859, EC 1.17.7.3). Catalysed by (E)-4-hydroxy-3-methylbut-2-enyl-diphosphate synthase: ispG.
7) 1-Hydroxy-2-methyl-2-butenyl 4-diphosphate <=> Isopentenyl diphosphate. 1-Hydroxy-2-methyl-2-butenyl 4-diphosphate + 2 Reduced ferredoxin + 2 H+ <=> Isopentenyl diphosphate + 2 Oxidized ferredoxin + H2O (R05884, EC 1.17.7.4). Catalysed by 4-hydroxy-3-methylbut-2-en-1-yl diphosphate reductase: ispH (CKCBHOJB_01468).
8) Isopentenyl diphosphate <=> Dimethylallyl diphosphate. Reaction R01123.

## Ubiquinone biosynthesis, O2-independent, prokaryotes, chorismate (+ polyprenyl-PP) => ubiquinol (module M00989, partly present)
1) Chorismate <=> 4-Hydroxybenzoate. Reaction R01302 (ubiC), as in step 1 of module M00117.
2) 4-Hydroxybenzoate + all-trans-Polyprenyl diphosphate <=> 4-Hydroxy-3-polyprenylbenzoate. Reaction R05000 (ubiA), as in step 2 of module M00117.
3) 4-Hydroxy-3-polyprenylbenzoate <=> 2-Polyprenylphenol. Reaction R04985 (ubiD, ubiX), as in step 3 of module M00117.
4) 2-Polyprenylphenol <=> 2-Polyprenyl-6-hydroxyphenol. 2-Polyprenylphenol + Prephenate + Acceptor <=> 2-Polyprenyl-6-hydroxyphenol + Phenylpyruvate + CO2 + Reduced acceptor (R13439, EC 1.97.1.15). Catalysed by 2-(all-trans-polyprenyl)phenol 6-hydroxylase (prephenate) UbiU: yhbU_2 (CKCBHOJB_03228); 2-(all-trans-polyprenyl)phenol 6-hydroxylase (prephenate) UbiV: CKCBHOJB_03229.
5) 2-Polyprenyl-6-hydroxyphenol <=> 2-Polyprenyl-6-methoxyphenol. Reaction R08769 (ubiG_1), as in step 5 of module M00117.
6) 2-Polyprenyl-6-methoxyphenol <=> 2-Methoxy-6-all-trans-polyprenyl-1,4-benzoquinol. 2-Polyprenyl-6-methoxyphenol + Prephenate + Acceptor <=> 2-Methoxy-6-all-trans-polyprenyl-1,4-benzoquinol + Phenylpyruvate + CO2 + Reduced acceptor (R13440, EC 1.97.1.15). Catalysed by 2-(all-trans-polyprenyl)phenol 6-hydroxylase (prephenate) UbiU: yhbU_2; 2-(all-trans-polyprenyl)phenol 6-hydroxylase (prephenate) UbiV: CKCBHOJB_03229.
7) 2-Methoxy-6-all-trans-polyprenyl-1,4-benzoquinol <=> 5-Methoxy-2-methyl-3-(all-trans-polyprenyl)benzene-1,4-diol. Reaction R09737 (ubiE_1), as in step 7 of module M00117.
8) 5-Methoxy-2-methyl-3-(all-trans-polyprenyl)benzene-1,4-diol <=> 3-Demethylubiquinol. 5-Methoxy-2-methyl-3-(all-trans-polyprenyl)benzene-1,4-diol + Prephenate + Acceptor <=> 3-Demethylubiquinol + Phenylpyruvate + CO2 + Reduced acceptor (R13441, EC 1.97.1.15). Catalysed by 2-(all-trans-polyprenyl)phenol 6-hydroxylase (prephenate) UbiU: yhbU_2; 2-(all-trans-polyprenyl)phenol 6-hydroxylase (prephenate) UbiV: CKCBHOJB_03229.
9) 3-Demethylubiquinol <=> Ubiquinol. Reaction R12657 (ubiG_1), as in step 9 of module M00117.

## De novo pyrimidine biosynthesis, glutamine (+ PRPP) => UMP (module M00051, partly present)
1) L-Glutamine <=> Carbamoyl phosphate. 2 ATP + L-Glutamine + HCO3- + H2O <=> 2 ADP + Orthophosphate + L-Glutamate + Carbamoyl phosphate (R00575, EC 6.3.5.5). Catalysed by carbamoyl-phosphate synthase large subunit: carB (CKCBHOJB_01417), CKCBHOJB_01677; carbamoyl-phosphate synthase small subunit: carA (CKCBHOJB_01416).
2) Carbamoyl phosphate <=> N-Carbamoyl-L-aspartate. Carbamoyl phosphate + L-Aspartate <=> Orthophosphate + N-Carbamoyl-L-aspartate (R01397, EC 2.1.3.2). Catalysed by aspartate carbamoyltransferase catalytic subunit: pyrB (CKCBHOJB_00502).
3) N-Carbamoyl-L-aspartate <=> (S)-Dihydroorotate. (S)-Dihydroorotate + H2O <=> N-Carbamoyl-L-aspartate (R01993, EC 3.5.2.3). Catalysed by dihydroorotase: pyrC' (CKCBHOJB_00501), pyrC (CKCBHOJB_00758).
4) (S)-Dihydroorotate <=> Orotate. (S)-Dihydroorotate + Fumarate <=> Orotate + Succinate (R01867, EC 1.3.98.1). Catalysed by dihydroorotate dehydrogenase (fumarate): preA (CKCBHOJB_00332). Alternatively: (S)-Dihydroorotate + Quinone <=> Orotate + Hydroquinone (R01868, EC 1.3.5.2). Catalysed by dihydroorotate dehydrogenase: pyrD_1 (CKCBHOJB_02151), pyrD_3 (CKCBHOJB_02998).
5) Orotate + 5-Phospho-alpha-D-ribose 1-diphosphate <=> Orotidine 5'-phosphate. Orotidine 5'-phosphate + Diphosphate <=> Orotate + 5-Phospho-alpha-D-ribose 1-diphosphate (R01870, EC 2.4.2.10). Catalysed by orotate phosphoribosyltransferase: pyrE (CKCBHOJB_03259).
6) Orotidine 5'-phosphate <=> UMP. Orotidine 5'-phosphate <=> UMP + CO2 (R00965, EC 4.1.1.23). Catalysed by orotidine-5'-phosphate decarboxylase: pyrF (CKCBHOJB_03106).

## Phenylacetate degradation, phenylaxetate => acetyl-CoA/succinyl-CoA (module M00878, partly present)
1) Phenylacetic acid <=> Phenylacetyl-CoA. ATP + Phenylacetic acid + CoA <=> AMP + Diphosphate + Phenylacetyl-CoA (R02539, EC 6.2.1.30). Catalysed by phenylacetate-CoA ligase: paaK (CKCBHOJB_01111).
2) Phenylacetyl-CoA <=> 2-(1,2-Epoxy-1,2-dihydrophenyl)acetyl-CoA. Phenylacetyl-CoA + Oxygen + NADPH + H+ <=> 2-(1,2-Epoxy-1,2-dihydrophenyl)acetyl-CoA + H2O + NADP+ (R09838, EC 1.14.13.149). Catalysed by ring-1,2-phenylacetyl-CoA epoxidase subunit PaaA: paaA (CKCBHOJB_01108); ring-1,2-phenylacetyl-CoA epoxidase subunit PaaB: paaB (CKCBHOJB_01107); ring-1,2-phenylacetyl-CoA epoxidase subunit PaaC: paaC (CKCBHOJB_01106); ring-1,2-phenylacetyl-CoA epoxidase subunit PaaD: paaD (CKCBHOJB_01105); ring-1,2-phenylacetyl-CoA epoxidase subunit PaaE: paaE (CKCBHOJB_01104).
3) 2-(1,2-Epoxy-1,2-dihydrophenyl)acetyl-CoA <=> 2-Oxepin-2(3H)-ylideneacetyl-CoA (R09837, EC 5.3.3.18). Catalysed by 2-(1,2-epoxy-1,2-dihydrophenyl)acetyl-CoA isomerase: paaG_1 (CKCBHOJB_01114), paaG_2 (CKCBHOJB_02407).
4) 2-Oxepin-2(3H)-ylideneacetyl-CoA <=> 3-Oxo-5,6-dehydrosuberyl-CoA semialdehyde. Reaction R09836.
5) 3-Oxo-5,6-dehydrosuberyl-CoA semialdehyde <=> 3-Oxo-5,6-dehydrosuberyl-CoA. Reaction R09820.
6) 3-Oxo-5,6-dehydrosuberyl-CoA <=> 5-Carboxy-2-pentenoyl-CoA. 3-Oxo-5,6-dehydrosuberyl-CoA + CoA <=> 5-Carboxy-2-pentenoyl-CoA + Acetyl-CoA (R09839, EC 2.3.1.223). Catalysed by 2-(1,2-epoxy-1,2-dihydrophenyl)acetyl-CoA isomerase: paaG_1, paaG_2.
7) 5-Carboxy-2-pentenoyl-CoA <=> (3S)-3-Hydroxyadipyl-CoA. 5-Carboxy-2-pentenoyl-CoA + H2O <=> (3S)-3-Hydroxyadipyl-CoA (R06942, EC 4.2.1.17). Catalysed by enoyl-CoA hydratase: echA8_1, paaF_2; 3-hydroxyacyl-CoA dehydrogenase / enoyl-CoA hydratase / 3-hydroxybutyryl-CoA epimerase: fadJ_1, fadJ_2.
8) (3S)-3-Hydroxyadipyl-CoA <=> 3-Oxoadipyl-CoA. (3S)-3-Hydroxyadipyl-CoA + NAD+ <=> 3-Oxoadipyl-CoA + NADH + H+ (R06941, EC 1.1.1.157, 1.1.1.35). Catalysed by 3-hydroxybutyryl-CoA dehydrogenase: paaH (CKCBHOJB_01113), hbd (CKCBHOJB_01268); 3-hydroxyacyl-CoA dehydrogenase / enoyl-CoA hydratase / 3-hydroxybutyryl-CoA epimerase: fadJ_1, fadJ_2.
9) 3-Oxoadipyl-CoA <=> Succinyl-CoA. Succinyl-CoA + Acetyl-CoA <=> CoA + 3-Oxoadipyl-CoA (R00829, EC 2.3.1.16). Catalysed by acetyl-CoA acyltransferase: fadA_2, fadA5, fadA_3.

## Cobalamin biosynthesis, aerobic, uroporphyrinogen III => precorrin 2 => cobyrinate a,c-diamide (module M00925, partly present)
1) Uroporphyrinogen III <=> Precorrin 2. Reaction R03194 (cysG_1, cysG_2, hemX), as in step 1 of module M00924.
2) Precorrin 2 <=> Precorrin 3A. S-Adenosyl-L-methionine + Precorrin 2 <=> S-Adenosyl-L-homocysteine + Precorrin 3A + H+ (R03948, EC 2.1.1.130). Catalysed by precorrin-2/cobalt-factor-2 C20-methyltransferase: cbiL.
3) Precorrin 3A <=> Precorrin 3B. Reaction R05217.
4) Precorrin 3B <=> Precorrin 4. S-Adenosyl-L-methionine + Precorrin 3B <=> S-Adenosyl-L-homocysteine + Precorrin 4 (R05180, EC 2.1.1.131). Catalysed by precorrin-3B C17-methyltransferase / cobalt-factor III methyltransferase: CKCBHOJB_02800.
5) Precorrin 4 <=> Precorrin 5. S-Adenosyl-L-methionine + Precorrin 4 <=> S-Adenosyl-L-homocysteine + Precorrin 5 (R05181, EC 2.1.1.133). Catalysed by precorrin-4/cobalt-precorrin-4 C11-methyltransferase: cbiF.
6) Precorrin 5 <=> Precorrin 6X. Reaction R05219.
7) Precorrin 6X <=> Precorrin 6Y. Reaction R05150.
8) Precorrin 6Y <=> Precorrin 8X. 2 S-Adenosyl-L-methionine + Precorrin 6Y <=> 2 S-Adenosyl-L-homocysteine + Precorrin 8X + CO2 (R05149, EC 2.1.1.132). Catalysed by precorrin-6B C5,15-methyltransferase / cobalt-precorrin-6B C5,C15-methyltransferase: cbiET.
9) Precorrin 8X <=> Hydrogenobyrinate (R05177, EC 5.4.99.61). Catalysed by precorrin-8X/cobalt-precorrin-8 methylmutase: cbiC.
10) Hydrogenobyrinate <=> Hydrogenobyrinate a,c diamide. Hydrogenobyrinate + 2 L-Glutamine + 2 ATP + 2 H2O <=> Hydrogenobyrinate a,c diamide + 2 Orthophosphate + 2 L-Glutamate + 2 ADP (R05224, EC 6.3.5.9). Catalysed by cobyrinic acid a,c-diamide synthase: cbiA.
11) Hydrogenobyrinate a,c diamide <=> Cob(II)yrinate a,c diamide. Reaction R05227.

## Leucine degradation, leucine => acetoacetate + acetyl-CoA (module M00036, partly present)
1) L-Leucine <=> 4-Methyl-2-oxopentanoate. L-Leucine + 2-Oxoglutarate <=> 4-Methyl-2-oxopentanoate + L-Glutamate (R01090, EC 2.6.1.42). Catalysed by branched-chain amino acid aminotransferase: ilvE.
2) 4-Methyl-2-oxopentanoate + Enzyme N6-(lipoyl)lysine => [Dihydrolipoyllysine-residue (2-methylpropanoyl)transferase] S-(3-methylbutanoyl)dihydrolipoyllysine. Reaction R07601 then R07602.
3) [Dihydrolipoyllysine-residue (2-methylpropanoyl)transferase] S-(3-methylbutanoyl)dihydrolipoyllysine <=> 3-Methylbutanoyl-CoA + Enzyme N6-(dihydrolipoyl)lysine. Reaction R04097.
4) Enzyme N6-(dihydrolipoyl)lysine <=> Enzyme N6-(lipoyl)lysine. Reaction R07618 (lpdA_1, lpd, lpdA_2), as in step 6 of module M00009.
5) From the product of step 3: 3-Methylbutanoyl-CoA <=> 3-Methylcrotonyl-CoA. 3-Methylbutanoyl-CoA + FAD <=> 3-Methylcrotonyl-CoA + FADH2 (R04095, EC 1.3.8.4). Catalysed by isovaleryl-CoA dehydrogenase: bcd (CKCBHOJB_03196).
6) 3-Methylcrotonyl-CoA <=> 3-Methylglutaconyl-CoA. ATP + 3-Methylcrotonyl-CoA + HCO3- <=> ADP + Orthophosphate + 3-Methylglutaconyl-CoA (R04138, EC 6.4.1.4). Catalysed by 3-methylcrotonyl-CoA carboxylase beta subunit: CKCBHOJB_03195.
7) 3-Methylglutaconyl-CoA <=> (S)-3-Hydroxy-3-methylglutaryl-CoA. (S)-3-Hydroxy-3-methylglutaryl-CoA <=> 3-Methylglutaconyl-CoA + H2O (R02085, EC 4.2.1.18). Catalysed by methylglutaconyl-CoA hydratase: echA8_3 (CKCBHOJB_01109), echA8_5 (CKCBHOJB_03194).
8) (S)-3-Hydroxy-3-methylglutaryl-CoA <=> Acetoacetate. (S)-3-Hydroxy-3-methylglutaryl-CoA <=> Acetyl-CoA + Acetoacetate (R01360, EC 4.1.3.4). Catalysed by hydroxymethylglutaryl-CoA lyase: liuE (CKCBHOJB_03190).

## F420 biosynthesis, archaea (module M00378, partly present)
1) 5-Amino-6-(1-D-ribitylamino)uracil <=> 5-Amino-5-(4-hydroxybenzyl)-6-(D-ribitylimino)-5,6-dihydrouracil. 5-Amino-6-(1-D-ribitylamino)uracil + L-Tyrosine + S-Adenosyl-L-methionine <=> 5-Amino-5-(4-hydroxybenzyl)-6-(D-ribitylimino)-5,6-dihydrouracil + Iminoglycine + L-Methionine + 5'-Deoxyadenosine (R12161, EC 2.5.1.147). Catalysed by FO synthase: fbiC_1 (CKCBHOJB_02347), fbiC_2 (CKCBHOJB_02385).
2) 5-Amino-5-(4-hydroxybenzyl)-6-(D-ribitylimino)-5,6-dihydrouracil <=> 7,8-Didemethyl-8-hydroxy-5-deazariboflavin. 5-Amino-5-(4-hydroxybenzyl)-6-(D-ribitylimino)-5,6-dihydrouracil + S-Adenosyl-L-methionine <=> 7,8-Didemethyl-8-hydroxy-5-deazariboflavin + Ammonia + L-Methionine + 5'-Deoxyadenosine (R12162, EC 4.3.1.32). Catalysed by FO synthase: fbiC_1, fbiC_2.
3) New starting compound: (2S)-2-Phospholactate <=> (2S)-Lactyl-2-diphospho-5'-guanosine. (2S)-2-Phospholactate + GTP <=> (2S)-Lactyl-2-diphospho-5'-guanosine + Diphosphate (R09397, EC 2.7.7.68). Catalysed by 2-phospho-L-lactate/phosphoenolpyruvate guanylyltransferase: cofC_1 (CKCBHOJB_02346), cofC_2 (CKCBHOJB_02384).
4) (2S)-Lactyl-2-diphospho-5'-guanosine + 7,8-Didemethyl-8-hydroxy-5-deazariboflavin <=> Coenzyme F420-0. 7,8-Didemethyl-8-hydroxy-5-deazariboflavin + (2S)-Lactyl-2-diphospho-5'-guanosine <=> Coenzyme F420-0 + GMP (R09398, EC 2.7.8.28). Catalysed by LPPG:FO 2-phospho-L-lactate transferase: cofD (CKCBHOJB_02344).
5) Coenzyme F420-0 <=> Coenzyme F420-1. Coenzyme F420-0 + GTP + L-Glutamate <=> Coenzyme F420-1 + GDP + Orthophosphate (R09399, EC 6.3.2.31). Catalysed by coenzyme F420-0:L-glutamate ligase / coenzyme F420-1:gamma-L-glutamate ligase: fbiB (CKCBHOJB_02343).
6) Coenzyme F420-1 <=> Coenzyme F420. Coenzyme F420-1 + GTP + L-Glutamate <=> Coenzyme F420 + GDP + Orthophosphate (R09400, EC 6.3.2.34). Catalysed by coenzyme F420-0:L-glutamate ligase / coenzyme F420-1:gamma-L-glutamate ligase: fbiB.

## Pyrimidine deoxyribonucleotide biosynthesis, UDP => dTTP (module M00938, partly present)
1) UDP <=> dUDP. Reaction R02018 (nrdZ), as in step 7 of module M00053.
2) dUDP <=> dUTP. Reaction R02331 (ndk), as in step 8 of module M00053.
3) dUTP <=> dUMP. dUTP + H2O <=> dUMP + Diphosphate (R02100, EC 3.6.1.23). Catalysed by dUTP diphosphatase: dut (CKCBHOJB_02875).
4) dUMP <=> dTMP. dUMP + 5,10-Methylenetetrahydrofolate <=> Dihydrofolate + dTMP (R02101, EC 2.1.1.45). Catalysed by thymidylate synthase: thyA (CKCBHOJB_01189).
5) dTMP <=> dTDP. ATP + dTMP <=> ADP + dTDP (R02094, EC 2.7.4.9). Catalysed by dTMP kinase: tmk (CKCBHOJB_01786).
6) dTDP <=> dTTP. ATP + dTDP <=> ADP + dTTP (R02093, EC 2.7.4.6). Catalysed by nucleoside-diphosphate kinase: ndk.

## Adenine ribonucleotide degradation, AMP => Urate (module M00958, partly present)
1) AMP <=> IMP. Reaction R00181.
2) IMP <=> Inosine. IMP + H2O <=> Inosine + Orthophosphate (R01126, EC 3.1.3.5). Catalysed by 5'/3'-nucleotidase: surE (CKCBHOJB_01330).
3) From the substrate of step 1: AMP <=> Adenosine. AMP + H2O <=> Adenosine + Orthophosphate (R00183, EC 3.1.3.5). Catalysed by 5'/3'-nucleotidase: surE.
4) Adenosine <=> Inosine. Adenosine + H2O <=> Inosine + Ammonia (R01560, EC 3.5.4.4). Catalysed by purine-nucleoside/S-methyl-5'-thioadenosine phosphorylase / adenosine deaminase: yfiH (CKCBHOJB_01253).
5) Inosine <=> Hypoxanthine. Inosine + Orthophosphate <=> Hypoxanthine + alpha-D-Ribose 1-phosphate (R01863, EC 2.4.2.1). Catalysed by purine-nucleoside/S-methyl-5'-thioadenosine phosphorylase / adenosine deaminase: yfiH; purine/pyrimidine-nucleoside phosphorylase: ppnP (CKCBHOJB_02216).
6) Hypoxanthine <=> Xanthine. Hypoxanthine + NAD+ + H2O <=> Xanthine + NADH + H+ (R01768, EC 1.17.1.4). Catalysed by xanthine dehydrogenase small subunit: ndhF (CKCBHOJB_02790).
7) Xanthine <=> Urate. Xanthine + NAD+ + H2O <=> Urate + NADH + H+ (R02103, EC 1.17.1.4). Catalysed by xanthine dehydrogenase small subunit: ndhF.

## Thiamine biosynthesis, prokaryotes, AIR (+ DXP/tyrosine) => TMP/TPP (module M00127, partly present)
1) Sulfur-carrier protein <=> Adenylyl-[sulfur-carrier protein]. Reaction R07459.
2) Adenylyl-[sulfur-carrier protein] <=> Thiocarboxy-[sulfur-carrier protein]. Reaction R07461.
3) New starting compound: L-Tyrosine <=> Iminoglycine. Reaction R10246.
